Histidine metabolism in an organism or community that the file does not name
Subsystem of 352 (emmaatlls/git_repository_emma), a genome-scale metabolic model of an organism or community that the file does not name. It holds 16 reactions and 20 genes.
The model file names no subsystems; reactions are grouped by the subsystem or pathway that their identifiers have in BiGG, VMH, KEGG or MetaCyc, so a group may be only a fragment of its pathway.

1. Phosphoribosylpyrophosphate synthetase, EC 2.7.6.1
   ATP + Alpha-D-Ribose 5-phosphate <=> AMP + H+ + 5-Phospho-alpha-D-ribose 1-diphosphate  (cytosol)
   Genes: HDIOOA_04137

2. ATP phosphoribosyltransferase, EC 2.4.2.17
   ATP + 5-Phospho-alpha-D-ribose 1-diphosphate => Diphosphate + 1-(5-Phosphoribosyl)-ATP  (cytosol)
   Genes: HDIOOA_01992 or (HDIOOA_00266 and HDIOOA_01992)

3. Phosphoribosyl-ATP pyrophosphatase, EC 3.6.1.31
   H2O + 1-(5-Phosphoribosyl)-ATP => H+ + Diphosphate + 1-(5-Phosphoribosyl)-AMP  (cytosol)
   Genes: HDIOOA_01981 or HDIOOA_01982

4. Phosphoribosyl-AMP cyclohydrolase, EC 3.5.4.19
   H2O + 1-(5-Phosphoribosyl)-AMP => 1-(5-Phosphoribosyl)-5-[(5-phosphoribosylamino)methylideneamino]imidazole-4-carboxamide  (cytosol)
   Genes: HDIOOA_01982

5. 1-(5-phosphoribosyl)-5-[(5-phosphoribosylamino)methylideneamino)imidazole-4-carboxamide isomerase, EC 5.3.1.16
   1-(5-Phosphoribosyl)-5-[(5-phosphoribosylamino)methylideneamino]imidazole-4-carboxamide <=> 5-[(5-phospho-1-deoxyribulos-1-ylamino)methylideneamino]-1-(5-phosphoribosyl)imidazole-4-carboxamide  (cytosol)
   Genes: HDIOOA_01984

6. Imidazole-glycerol-3-phosphate synthase, EC 2.4.2.-, 4.1.3.-
   L-Glutamine + 5-[(5-phospho-1-deoxyribulos-1-ylamino)methylideneamino]-1-(5-phosphoribosyl)imidazole-4-carboxamide => 5-Amino-1-(5-Phospho-D-ribosyl)imidazole-4-carboxamide + D-erythro-1-(Imidazol-4-yl)glycerol 3-phosphate + L-Glutamate + H+  (cytosol)
   Genes: HDIOOA_01983 or (HDIOOA_01983 and HDIOOA_01985)

7. Imidazoleglycerol-phosphate dehydratase, EC 4.2.1.19
   D-erythro-1-(Imidazol-4-yl)glycerol 3-phosphate => H2O + 3-(Imidazol-4-yl)-2-oxopropyl phosphate  (cytosol)
   Genes: HDIOOA_01986

8. Histidinol-phosphate transaminase, EC 2.6.1.9
   L-Glutamate + 3-(Imidazol-4-yl)-2-oxopropyl phosphate => 2-Oxoglutarate + L-Histidinol phosphate  (cytosol)
   Genes: HDIOOA_01987

9. Histidinol-phosphatase, EC 3.1.3.15
   H2O + L-Histidinol phosphate => L-Histidinol + Phosphate  (cytosol)
   Genes: HDIOOA_02547 or HDIOOA_04127

10. Histidinol dehydrogenase, cytosol, EC 1.1.1.23
   H2O + L-Histidinol + 2 NAD+ => 3 H+ + L-Histidine + 2 NADH  (cytosol)
   Genes: HDIOOA_01991

11. Histidase r, EC 4.3.1.3
   L-Histidine => Ammonium + Urocanate  (cytosol)
   Genes: HDIOOA_04001 or HDIOOA_04007 or HDIOOA_04034

12. Urocanase, EC 4.2.1.49
   H2O + Urocanate => 4-Imidazolone-5-propanoate  (cytosol)
   Genes: HDIOOA_04011

13. Imidazolonepropionase, EC 3.5.2.7
   4-Imidazolone-5-propanoate + H2O => N-Formimidoyl-L-glutamate  (cytosol)
   Genes: HDIOOA_04014

14. N formimino L glutamate inimohydrolase
   N-Formimidoyl-L-glutamate + H2O + H+ => N-Formyl-L-glutamate + Ammonium  (cytosol)
   Genes: HDIOOA_04020

15. N Formyl L glutamate amidohydrolase
   N-Formyl-L-glutamate + H2O => Formate + L-Glutamate + H+  (cytosol)
   Genes: HDIOOA_04019

16. Histidinol dehydrogenase, EC 1.1.1.23
   H2O + L-Histidinol + 2 NAD+ => 3 H+ + L-Histidine + 2 NADH  (cytosol)
   Genes: HDIOOA_01991

Genes: HDIOOA_01992, HDIOOA_00266, HDIOOA_04020, HDIOOA_01991, HDIOOA_04001, HDIOOA_04007, HDIOOA_04034, HDIOOA_02547, HDIOOA_04127, HDIOOA_01987, HDIOOA_01983, HDIOOA_01985, HDIOOA_01986, HDIOOA_04014, HDIOOA_04019, HDIOOA_01982, HDIOOA_01981, HDIOOA_01984, HDIOOA_04137, HDIOOA_04011